Amino sugar and nucleotide sugar metabolism in Homo sapiens
Subsystem of blankName (saracardoso/Metabolic_Models), a genome-scale metabolic model of Homo sapiens. It holds 32 reactions and 31 genes.

- 2 chitin-component + H2O → chitobiose in the extracellular. MAR03986, encoded by CHIT1 or CHIA. PMID 17267599. MetaNetX MNXR105461. Closed in the default model.
- chitobiose + H2O → 2 N-acetylglucosamine in the lysosome. MAR03988 (EC 3.2.1.52), encoded by HEXB or HEXD or HEXA. PMID 10481922, 2423070, 6219664, 758959. KEGG R00022; MetaNetX MNXR100746, MNXR95628.
- H+ + UDP-glucuronate → CO2 + UDP-xylose in the endoplasmic reticulum. MAR04124 (EC 4.1.1.35), encoded by UXS1. PMID 11877387. KEGG R01384; MetaNetX MNXR105068.
- ATP + glucosamine → ADP + glucosamine-6-phosphate + H+ in the cytosol. MAR04494 (EC 2.7.1.1), encoded by GCK or HKDC1 or HK1 or HK2 or HK3. PMID 16906315, 7061426, 7150652, 8717435. KEGG R01961; MetaNetX MNXR100613. Closed in the default model.
- glucosamine-6-phosphate + H2O → fructose-6-phosphate + H+ + NH3 in the cytosol. MAR04299 (EC 3.5.99.6), encoded by GNPDA1 or GNPDA2. PMID 10481053, 12965206, 14484386, 7577655. KEGG R00765; MetaNetX MNXR99905.
- fructose-6-phosphate + glutamine → glucosamine-6-phosphate + glutamate in the cytosol. MAR04300 (EC 2.6.1.16), encoded by GFPT2 or GFPT1. PMID 10806197, 1247594. KEGG R00768; MetaNetX MNXR100107, MNXR106675.
- acetyl-CoA + glucosamine-6-phosphate → CoA + H+ + N-acetylglucosamine-6-phosphate in the cytosol. MAR04628 (EC 2.3.1.4), encoded by GNPNAT1. PMID 10777580, 13428743, 2390284. Rhea 10293, 10292; KEGG R02058; MetaNetX MNXR95248.
- H2O + N-acetylglucosamine-6-phosphate → acetate + glucosamine-6-phosphate in the cytosol. MAR04629 (EC 3.5.1.25), encoded by AMDHD2 or CEMP1. KEGG R02059; MetaNetX MNXR95528. Closed in the default model.
- N-acetylglucosamine-6-phosphate → N-acetylglucosamine-1-phosphate in the cytosol. MAR04631 (EC 5.4.2.3), encoded by PGM3. PMID 11004509, 1149741. KEGG R02086; MetaNetX MNXR95250.
- H+ + N-acetylglucosamine-1-phosphate + UTP → PPi + UDP-N-acetylglucosamine in the cytosol. MAR04158 (EC 2.7.7.23), encoded by UAP1 or UAP1L1. PMID 6303311. KEGG R00415; MetaNetX MNXR105033.
- UDP-N-acetyl-D-galactosamine ⇌ UDP-N-acetylglucosamine in the cytosol. MAR04159 (EC 5.1.3.7), encoded by GALE. PMID 11841944, 2820646, 656081. KEGG R00418; MetaNetX MNXR105026, MNXR105027.
- H2O + UDP-N-acetylglucosamine → H+ + N-acetyl-D-mannosamine + UDP in the cytosol. MAR04526 (EC 5.1.3.14), encoded by GNE. PMID 10431835, 15748884, 3740419, 4337336, 5063602, 5417402, 9305887, 9305888. KEGG R00414; MetaNetX MNXR105025.
- N-acetyl-D-mannosamine ⇌ N-acetylglucosamine in the cytosol. MAR04527 (EC 5.1.3.8), encoded by RENBP. PMID 10502668, 11098137, 3977862, 3995085, 6303311, 9990133. KEGG R01207; MetaNetX MNXR95247.
- ATP + N-acetylglucosamine → ADP + H+ + N-acetylglucosamine-6-phosphate in the cytosol. MAR04524 (EC 2.7.1.59), encoded by NAGK. PMID 10824116, 9523722. KEGG R01201; MetaNetX MNXR95249.
- ATP + N-acetyl-D-mannosamine → ADP + H+ + N-acetylmannosamine-6-phosphate in the cytosol. MAR04528 (EC 2.7.1.60), encoded by GNE. PMID 10431835, 6303311. KEGG R02705; MetaNetX MNXR95805.
- H2O + N-acetylmannosamine-6-phosphate + PEP → N-acetylneuraminate-9-phosphate + Pi in the cytosol. MAR04529 (EC 2.5.1.56, 2.5.1.57), encoded by NANS. PMID 10749855, 11886839, 3977862, 6093772. KEGG R04435; MetaNetX MNXR108888, MNXR95288.
- H2O + N-acetylneuraminate-9-phosphate → N-acetylneuraminate + Pi in the cytosol. MAR04530 (EC 3.1.3.29), encoded by NANP. PMID 16237198, 6093772, 6651781. KEGG R01805; MetaNetX MNXR107181, MNXR95290.
- H+ + N-acetylneuraminate + NADH + O2 → H2O + NAD+ + neungc in the cytosol. MAR04531 (EC 1.14.18.2), no gene assigned. PMID 11522391, 12192086. KEGG R01803; MetaNetX MNXR105335, MNXR107180.
- CMP-neuNGc + PPi ⇌ CTP + neungc in the cytosol. MAR04532 (EC 2.7.7.43), encoded by CMAS. PMID 1577759, 422125, 4288894, 4803836, 9689047. KEGG R04215; MetaNetX MNXR105365, MNXR108739.
- CTP + N-acetylneuraminate → CMP-N-acetylneuraminate + PPi in the cytosol. MAR08377 (EC 2.7.7.43), encoded by CMAS. KEGG R01117; MetaNetX MNXR95295.
- N-acetyl-D-mannosamine + pyruvate ⇌ N-acetylneuraminate in the cytosol. MAR08373, encoded by NPL. Rhea 23299, 23296; KEGG R01811; MetaNetX MNXR95296.
- H2O + UDP-N-acetylglucosamine → H+ + N-acetyl-D-mannosamine + UDP in the endoplasmic reticulum. MAR04525 (EC 5.1.3.14), encoded by GNE. PMID 10431835, 15748884, 3740419, 4337336, 5063602, 5417402, 9305887, 9305888. KEGG R00414; MetaNetX MNXR105025.
- CMP-neuNGc + H2O + NAD+ → CMP-N-acetylneuraminate + H+ + NADH + O2 in the cytosol. MAR04533 (EC 1.14.18.2), no gene assigned. PMID 11211935, 2249689, 8112313. KEGG R01115; MetaNetX MNXR105317, MNXR106831. Closed in the default model.
- CMP-neuNGc + H2O + NADP+ → CMP-N-acetylneuraminate + H+ + NADPH + O2 in the cytosol. MAR04534 (EC 1.14.18.2), no gene assigned. PMID 10052592, 1964451, 2249689. KEGG R01116; MetaNetX MNXR105318.
- CMP-N-acetylneuraminate + PPi ⇌ CTP + N-acetylneuraminate in the nucleus. MAR04536 (EC 2.7.7.43), encoded by CMAS. PMID 6084482, 9689047. KEGG R01117; MetaNetX MNXR95295.
- ATP + N-acetylgalactosamine → ADP + H+ + N-acetylgalactosamine-1-phosphate in the cytosol. MAR08366, no gene assigned. MetaNetX MNXR95241. Closed in the default model.
- H+ + N-acetylgalactosamine-1-phosphate + UTP → PPi + UDP-N-acetyl-D-galactosamine in the cytosol. MAR08368, no gene assigned. KEGG R10183; MetaNetX MNXR105031. Closed in the default model.
- ITP + N-acetylgalactosamine → H+ + IDP + N-acetylgalactosamine-1-phosphate in the cytosol. MAR08367, no gene assigned. MetaNetX MNXR95242. Closed in the default model.
- H2O + mannose-6-phosphate + PEP → 3-deoxy-D-glycero-D-galacto-2-nonulosonic acid-9-phosphate + Pi in the cytosol. MAR08371, encoded by NANS. MetaNetX MNXR95289.
- 3-deoxy-D-glycero-D-galacto-2-nonulosonic acid-9-phosphate + H2O → 3-deoxy-D-glycero-D-galacto-2-nonulosonic acid + Pi in the cytosol. MAR08372, no gene assigned. MetaNetX MNXR100931.
- chitin-component + H2O → N-acetylglucosamine in the cytosol. MAR08375 (EC 3.2.1.14), encoded by MANSC1 or CHI3L1 or CHIT1 or CHIA. KEGG R00022; MetaNetX MNXR96717. Closed in the default model.
- chitin-component + H2O → N-acetylglucosamine in the extracellular. MAR08376 (EC 3.2.1.14), encoded by CHIA. KEGG R00022; MetaNetX MNXR96731. Closed in the default model.

Genes: CHIT1, CHIA, HEXB, HEXD, HEXA, UXS1, UAP1, UAP1L1, GALE, GNPDA1, GNPDA2, GFPT2, GFPT1, GCK, HKDC1, HK1, HK2, HK3, NAGK, GNE, RENBP, NANS, NANP, CMAS, GNPNAT1, AMDHD2, CEMP1, PGM3, NPL, MANSC1, CHI3L1